One subsystem of bin15.fa_assembly.RAST.mdl (vicru93/Community-scale-metabolic-modelling-in-AD), a genome-scale metabolic model of an organism or community that the file does not name: 14 reactions and 11 genes.
The model file names no subsystems; reactions are grouped by the subsystem or pathway that their identifiers have in BiGG, VMH, KEGG or MetaCyc, so a group may be only a fragment of its pathway.

1. Imidazole acetaldehyde:NAD+ oxidoreductase, EC 1.2.1.3
   H2O + NAD + Imidazole acetaldehyde => NADH + 2 H+ + 4-Imidazoleacetate  (cytosol)
   Genes: bin15.fa_assembly.RAST.CDS.1588_mRNA and bin15.fa_assembly.RAST.CDS.1588 and bin15.fa_assembly.RAST.CDS.1518 and bin15.fa_assembly.RAST.CDS.1518_mRNA

2. 4,5-Dihydro-4-oxo-5-imidazolepropanoate hydro-lyase, EC 4.2.1.49
   H+ + 4-Imidazolone-5-propanoate <=> H2O + Urocanate  (cytosol)
   Genes: bin15.fa_assembly.RAST.CDS.3_mRNA and bin15.fa_assembly.RAST.CDS.3 and bin15.fa_assembly.RAST.CDS.494_mRNA and bin15.fa_assembly.RAST.CDS.494

3. 1-(5-phospho-D-ribosyl)-ATP:diphosphate phospho-alpha-D-ribosyl-transferase, EC 2.4.2.17
   ATP + PRPP => Phosphoribosyl-ATP + PPi + H+  (cytosol)

4. Phosphoribosyl-ATP pyrophosphohydrolase, EC 3.6.1.31
   H2O + Phosphoribosyl-ATP => PPi + 2 H+ + Phosphoribosyl-AMP  (cytosol)

5. 1-(5-phospho-D-ribosyl)-AMP 1,6-hydrolase, EC 3.5.4.19
   Phosphoribosyl-AMP + H2O => phosphoribosylformiminoaicar-phosphate  (cytosol)

6. N-(5'-Phospho-D-ribosylformimino)-5-amino-1- (5''-phospho-D-ribosyl)-4-imidazolecarboxamide ketol-isomerase, EC 5.3.1.16
   H+ + phosphoribosylformiminoaicar-phosphate => phosphoribulosylformimino-AICAR-phosphate  (cytosol)

7. Imidazole-glycerol-3-phosphate synthase, EC 2.4.2.-, 4.3.2.10, 4.1.3.-
   L-Glutamine + phosphoribulosylformimino-AICAR-phosphate => D-erythro-imidazol-glycerol-phosphate + L-Glutamate + 2 H+ + AICAR  (cytosol)

8. 5-Formiminotetrahydrofolate:L-glutamate N-formiminotransferase, EC 2.1.2.5
   L-Glutamate + 5-Formiminotetrahydrofolate <=> Tetrahydrofolate + N-Formimino-L-glutamate  (cytosol)
   Genes: bin15.fa_assembly.RAST.CDS.4 or bin15.fa_assembly.RAST.CDS.4

9. 5-Amino-2-oxopentanoate:2-oxoglutarate aminotransferase, EC 2.6.1.9
   imidazole acetol-phosphate + L-Glutamate => L-histidinol-phosphate + 2-Oxoglutarate  (cytosol)

10. L-Histidinol-phosphate phosphohydrolase, EC 3.1.3.15
   H2O + L-histidinol-phosphate => L-Histidinol + Phosphate  (cytosol)

11. L-Histidinol:NAD+ oxidoreductase, EC 1.1.1.23
   NAD + L-Histidinol => L-Histidinal + NADH + H+  (cytosol)

12. L-Histidinal:NAD+ oxidoreductase, EC 1.1.1.23
   H2O + NAD + L-Histidinal => NADH + 2 H+ + L-Histidine  (cytosol)

13. L-histidine ammonia-lyase (urocanate-forming), EC 4.3.1.3
   L-Histidine => NH3 + Urocanate  (cytosol)
   Genes: bin15.fa_assembly.RAST.CDS.323_mRNA and bin15.fa_assembly.RAST.CDS.323

14. D-erythro-1-(Imidazol-4-yl)glycerol 3-phosphate hydro-lyase, EC 4.2.1.19
   D-erythro-imidazol-glycerol-phosphate => H2O + imidazole acetol-phosphate  (cytosol)

Subsystem: Histidine metabolism